One subsystem of AGORA2 Cutibacterium acnes HL027PA2, a genome-scale metabolic model of Cutibacterium acnes HL027PA2, version 2.01: 160 reactions and 69 genes (part 1 of 2).

- 2-Acyl-1-(1-Alkenyl)-Sn-Glycero-3-Phosphate + H2O <-> 1-Alkenyl-2-acylglycerol + 2 H+ + phosphate in the cytosol. 2-Acyl-1-(1-alkenyl)-sn-glycero-3-phosphate hydrolase, encoded by WP_032497236.1.
- 1-Alkenyl-2-acylglycerol + CDPcholine <-> Choline plasmalogen + CMP + H+ in the cytosol. CDPcholine:1-alkenyl-2-acylglycerol cholinephosphotransferase, encoded by WP_002518761.1.
- 1-acyl-sn-glycerol 3-phosphate(2-) + Dodecanoyl-ACP (n-C12:0ACP) -> acyl carrier protein + 1,2-didodecanoyl-sn-glycerol 3-phosphate in the cytosol. 1-tetradecanoyl-sn-glycerol 3-phosphate O-acyltransferase (n-C12:0) (EC 2.3.1.51), encoded by HMPREF9610_RS10050 or WP_002515343.1 or HMPREF9610_RS07085 or WP_002516511.1 or WP_002515236.1 or WP_002516470.1 or HMPREF9610_RS10770.
- 2-methylbutanoyl-CoA(4-) + acyl carrier protein <-> 2-methylbutanoyl-ACP,2-methylbutyryl-ACP + CoA in the cytosol. 2-methylbutanoyl-CoA[acyl-carrier-protein] transferase (EC 2.3.1.180), encoded by HMPREF9610_RS08250.
- 14-methyl-hexa-decanoyl-ACP + CoA <-> acyl carrier protein + fa12coa,Anteiso-C17:0 CoA Anteisoheptadecanoyl-CoA in the cytosol. 14-methyl-hexa-decanoyl-ACP[acyl-carrier-protein] transferase (EC 2.3.1.180), encoded by HMPREF9610_RS08250.
- 12-methyl-tetra-decanoyl-ACP + CoA <-> acyl carrier protein + fa4coa,Anteiso-C15:0 CoA Anteisopentadecanoyl-CoA in the cytosol. 12-methyl-tetra-decanoyl-ACP[acyl-carrier-protein] transferase (EC 2.3.1.180), encoded by HMPREF9610_RS08250.
- acyl carrier protein + isobutyryl-CoA(4-) <-> 2-methylpropionyl-ACP,isobutyryl-ACP + CoA in the cytosol. 2-methylpropionyl-CoA[acyl-carrier-protein] transferase (EC 2.3.1.180), encoded by HMPREF9610_RS08250.
- 14-methyl-pentadecanoyl-ACP + CoA <-> acyl carrier protein + fa6coa,Iso-C16:0 CoA Isohexadecanoyl-CoA in the cytosol. 14-methyl-pentadecanoyl-ACP[acyl-carrier-protein] transferase (EC 2.3.1.180), encoded by HMPREF9610_RS08250.
- 15-methyl-hexa-decanoyl-ACP + CoA <-> acyl carrier protein + fa11coa, Iso-C17:0 CoA Isoheptadecanoyl-CoA in the cytosol. 15-methyl-hexa-decanoyl-ACP[acyl-carrier-protein] transferase (EC 2.3.1.180), encoded by HMPREF9610_RS08250.
- 13-methyl-tetra-decanoyl-ACP + CoA <-> acyl carrier protein + fa3coa,Iso-C15:0 CoA Isopentadecanoyl-CoA in the cytosol. 13-methyl-tetra-decanoyl-ACP[acyl-carrier-protein] transferase (EC 2.3.1.180), encoded by HMPREF9610_RS08250.
- 12-methyl-tridecanoyl-ACP + CoA <-> acyl carrier protein + fa1coa,Iso-C14:0 CoA Isotetradecanoyl-CoA in the cytosol. 12-methyl-tridecanoyl-ACP[acyl-carrier-protein] transferase (EC 2.3.1.180), encoded by HMPREF9610_RS08250.
- acyl carrier protein + Isovaleryl-CoA <-> 3-methylbutanoyl-ACP,isovaleryl-ACP + CoA in the cytosol. 3-methylbutanoyl-CoA[acyl-carrier-protein] transferase (EC 2.3.1.180), encoded by HMPREF9610_RS08250.
- CoA + Palmitoyl-ACP (n-C16:0ACP) <-> acyl carrier protein + Palmitoyl-CoA (n-C16:0CoA) in the cytosol. hexadecanoyl-ACP[acyl-carrier-protein] transferase (EC 2.3.1.180), encoded by HMPREF9610_RS08250.
- CoA + Octadecanoyl-ACP (n-C18:0ACP) <-> acyl carrier protein + Stearoyl-CoA (n-C18:0CoA) in the cytosol. stearyl-ACP[acyl-carrier-protein] transferase (EC 2.3.1.180), encoded by HMPREF9610_RS08250.
- CoA + Myristoyl-ACP (n-C14:0ACP) <-> acyl carrier protein + Tetradecanoyl-CoA (n-C14:0CoA) in the cytosol. tetradecanoyl-ACP[acyl-carrier-protein] transferase (EC 2.3.1.180), encoded by HMPREF9610_RS08250.
- 1-tetradecanoyl-sn-glycerol 3-phosphate + Tetradecanoyl-CoA (n-C14:0CoA) -> CoA + 1,2-ditetradecanoyl-sn-glycerol 3-phosphate in the cytosol. myristoyl-1-acylglycerol-3-phosphate O-acyltransferase (EC 2.3.1.51), encoded by HMPREF9610_RS07085 or WP_002516511.1 or WP_002515236.1 or HMPREF9610_RS10770 or WP_002516470.1 or HMPREF9610_RS10050 or WP_002515343.1.
- CTP + H+ + 1,2-ditetradecanoyl-sn-glycerol 3-phosphate -> CDP-1,2-ditetradecanoylglycerol + Diphosphate in the cytosol. CDP-diacylglycerol synthetase (n-C14:0) (EC 2.7.7.41), encoded by WP_002516978.1 or HMPREF9610_RS04560.
- CDP-1,2-ditetradecanoylglycerol + Glycerol 3-phosphate -> CMP + H+ + Phosphatidylglycerophosphate (ditetradecanoyl, n-C14:0) in the cytosol. Phosphatidylglycerol synthase (n-C14:0) (EC 2.7.8.5), encoded by HMPREF9610_RS08725 or WP_002515483.1 or WP_002513638.1 or WP_002518986.1 or HMPREF9610_RS08720 or HMPREF9610_RS08355.
- 1-octadecanoyl-sn-glycerol 3-phosphate + Stearoyl-CoA (n-C18:0CoA) -> CoA + 1,2-dioctadecanoyl-sn-glycerol 3-phosphate in the cytosol. stearoyl-1-acylglycerol-3-phosphate O-acyltransferase (EC 2.3.1.51), encoded by WP_002516470.1 or HMPREF9610_RS10770 or WP_002515236.1 or WP_002516511.1 or HMPREF9610_RS07085 or WP_002515343.1 or HMPREF9610_RS10050.
- CTP + H+ + 1,2-dioctadecanoyl-sn-glycerol 3-phosphate -> CDP-1,2-dioctadecanoylglycerol + Diphosphate in the cytosol. CDP-diacylglycerol synthetase (n-C18:0) (EC 2.7.7.41), encoded by WP_002516978.1 or HMPREF9610_RS04560.
- CDP-1,2-dioctadecanoylglycerol + Glycerol 3-phosphate -> CMP + H+ + Phosphatidylglycerophosphate (dioctadecanoyl, n-C18:0) in the cytosol. Phosphatidylglycerol synthase (n-C18:0) (EC 2.7.8.5), encoded by HMPREF9610_RS08355 or WP_002515483.1 or HMPREF9610_RS08725 or WP_002513638.1 or WP_002518986.1 or HMPREF9610_RS08720.
- H2O + Phosphatidylglycerophosphate (dioctadecanoyl, n-C18:0) -> Phosphatidylglycerol (dioctadecanoyl, n-C18:0) + phosphate in the cytosol. phosphatidylglycerol phosphate phosphatase (n-C18:0) (EC 3.1.3.27), no gene assigned.
- 2 Phosphatidylglycerol (dioctadecanoyl, n-C18:0) <-> cardiolipin (tetraoctadecanoyl, n-C18:0) + Glycerol in the cytosol. stearoyl-cardiolipin synthase (EC 2.7.8.-), encoded by HMPREF9610_RS03530 or WP_002516052.1 or HMPREF9610_RS03525.
- 2 Phosphatidylglycerol (ditetradecanoyl, n-C14:0) <-> cardiolipin (tetratetradecanoyl, n-C14:0) + Glycerol in the cytosol. myristoyl-cardiolipin synthase (EC 2.7.8.-), encoded by WP_002516052.1 or HMPREF9610_RS03525 or HMPREF9610_RS03530.
- 2 Phosphatidylglycerol (dihexadecanoyl, n-C16:0) <-> cardiolipin (tetrahexadecanoyl, n-C16:0) + Glycerol in the cytosol. palmitoyl-cardiolipin synthase (EC 2.7.8.-), encoded by HMPREF9610_RS03530 or HMPREF9610_RS03525 or WP_002516052.1.
- 2 Phosphatidylglycerol (12-methyl-tetradecanoyl, anteiso-C15) <-> cardiolipin (12-methyl-tetradecanoyl, anteiso-C15) + Glycerol in the cytosol. anteisopentadecanoyl-cardiolipin synthase (EC 2.7.8.-), encoded by WP_002516052.1 or HMPREF9610_RS03525 or HMPREF9610_RS03530.
- 2 Phosphatidylglycerol (14-methyl-hexadecanoyl, anteiso-C17) <-> cardiolipin (14-methyl-hexadecanoyl, anteiso-C17) + Glycerol in the cytosol. anteisoheptadecanoyl-cardiolipin synthase (EC 2.7.8.-), encoded by HMPREF9610_RS03530 or HMPREF9610_RS03525 or WP_002516052.1.
- 2 Phosphatidylglycerol (12-methyltridecanoyl, iso-C14) <-> cardiolipin (12-methyl-tridecanoyl, iso-C14) + Glycerol in the cytosol. isotetradecanoyl-cardiolipin synthase (EC 2.7.8.-), encoded by WP_002516052.1 or HMPREF9610_RS03525 or HMPREF9610_RS03530.
- 2 Phosphatidylglycerol (13-methyltetradecanoyl, iso-C15) <-> cardiolipin (13-methyl-tetradecanoyl, iso-C15) + Glycerol in the cytosol. isopentadecanoyl-cardiolipin synthase (EC 2.7.8.-), encoded by HMPREF9610_RS03525 or WP_002516052.1 or HMPREF9610_RS03530.
- 2 Phosphatidylglycerol (14-methylpentadecanoyl, iso-C16) <-> cardiolipin (14-methyl-pentadecanoyl, iso-C16) + Glycerol in the cytosol. isohexadecanoyl-cardiolipin synthase (EC 2.7.8.-), encoded by WP_002516052.1 or HMPREF9610_RS03525 or HMPREF9610_RS03530.
- 2 Phosphatidylglycerol (15-methyl-hexadecanoyl, iso-C17) <-> cardiolipin (15-methyl-hexadecanoyl, iso-C17) + Glycerol in the cytosol. isoheptadecanoyl-cardiolipin synthase (EC 2.7.8.-), encoded by WP_002516052.1 or HMPREF9610_RS03525 or HMPREF9610_RS03530.
- ATP + Glycerol -> ADP + Glycerol 3-phosphate + H+ in the cytosol. Glycerol Kinase (EC 2.7.1.30), encoded by WP_002515920.1 or HMPREF9610_RS02865.
- Glycerol 3-phosphate + Octadecanoyl-ACP (n-C18:0ACP) -> 1-octadecanoyl-sn-glycerol 3-phosphate + acyl carrier protein in the cytosol. glycerol-3-phosphate acyltransferase (C18:0) (EC 2.3.1.15), no gene assigned.
- 1-octadecanoyl-sn-glycerol 3-phosphate + Octadecanoyl-ACP (n-C18:0ACP) -> acyl carrier protein + 1,2-dioctadecanoyl-sn-glycerol 3-phosphate in the cytosol. 1-octadecanoyl-sn-glycerol 3-phosphate O-acyltransferase (n-C18:0) (EC 2.3.1.51), encoded by WP_002515343.1 or HMPREF9610_RS10050 or HMPREF9610_RS10770 or WP_002516470.1 or WP_002515236.1 or WP_002516511.1 or HMPREF9610_RS07085.
- H2O + 1,2-dioctadecanoyl-sn-glycerol 3-phosphate -> 1,2-Diacyl-sn-glycerol (dioctadecanoyl, n-C18:0) + phosphate in the cytosol. Phosphatidate phosphatase (n-C18:0) (EC 3.1.3.4), no gene assigned.
- 1,2-Diacyl-sn-glycerol (dioctadecanoyl, n-C18:0) + ATP -> ADP + H+ + 1,2-dioctadecanoyl-sn-glycerol 3-phosphate in the cytosol. diacylglycerol kinase (n-C18:0) (EC 2.7.1.107), encoded by WP_002515033.1 or WP_002516137.1.
- 1-octadecanoyl-sn-glycerol 3-phosphate + H2O -> Glycerol 3-phosphate + H+ + octadecanoate (n-C18:0) in the cytosol. Lysophospholipase L1 (2-acylglycerophosphotidate, n-C18:0) (EC 3.1.1.5), encoded by (WP_073842121.1 or HMPREF9610_RS05945 or WP_002518388.1 or HMPREF9610_RS06480 or WP_002515422.1 or HMPREF9610_RS06485) or (HMPREF9610_RS05710 or HMPREF9610_RS04090 or HMPREF9610_RS05705 or HMPREF9610_RS04095).
- fa12coa,Anteiso-C17:0 CoA Anteisoheptadecanoyl-CoA + Glycerol 3-phosphate -> 1-anteisoheptadecanoyl-sn-glycerol 3-phosphate (14-methyl-hexadecanoyl, anteiso-C17) + CoA in the cytosol. anteisoheptadecanoyl-glycerol-3-phosphate O-acyltransferase (EC 2.3.1.15), no gene assigned.
- 1-anteisoheptadecanoyl-sn-glycerol 3-phosphate (14-methyl-hexadecanoyl, anteiso-C17) + fa12coa,Anteiso-C17:0 CoA Anteisoheptadecanoyl-CoA -> CoA + 1,2-dianteisoheptadecanoyl-sn-glycerol 3-phosphate (14-methyl-hexadecanoyl, anteiso-C17) in the cytosol. anteisoheptadecanoyl-1-acylglycerol-3-phosphate O-acyltransferase (EC 2.3.1.51), encoded by WP_002516470.1 or HMPREF9610_RS10770 or WP_002516511.1 or WP_002515236.1 or HMPREF9610_RS07085 or WP_002515343.1 or HMPREF9610_RS10050.
- CTP + H+ + 1,2-dianteisoheptadecanoyl-sn-glycerol 3-phosphate (14-methyl-hexadecanoyl, anteiso-C17) -> CDP-1,2-dianteisoheptadecanoylglycerol (14-methyl-hexadecanoyl, anteiso-C17) + Diphosphate in the cytosol. anteisoheptadecanoyl-phosphatidate cytidylyltransferase (EC 2.7.7.41), encoded by HMPREF9610_RS04560 or WP_002516978.1.
- CDP-1,2-dianteisoheptadecanoylglycerol (14-methyl-hexadecanoyl, anteiso-C17) + Glycerol 3-phosphate -> CMP + H+ + Phosphatidylglycerophosphate (14-methyl-hexadecanoyl, anteiso-C17) in the cytosol. anteisoheptadecanoyl-CDPdiacylglycerolsn-glycerol-3-phosphate 3-phosphatidyltransferase (EC 2.7.8.5), encoded by HMPREF9610_RS08355 or WP_002513638.1 or WP_002515483.1 or HMPREF9610_RS08725 or WP_002518986.1 or HMPREF9610_RS08720.
- H2O + Phosphatidylglycerophosphate (14-methyl-hexadecanoyl, anteiso-C17) -> Phosphatidylglycerol (14-methyl-hexadecanoyl, anteiso-C17) + phosphate in the cytosol. anteisoheptadecanoyl-Phosphatidylglycerophosphate phosphohydrolase (EC 3.1.3.27), no gene assigned.
- CDP-1,2-dianteisoheptadecanoylglycerol (14-methyl-hexadecanoyl, anteiso-C17) + L-serine -> CMP + H+ + Phosphatidylserine (14-methyl-hexadecanoyl, anteiso-C17) in the cytosol. anteisoheptadecanoyl-CDPdiacylglycerol-serine O-phosphatidyltransferase (EC 2.7.8.8), no gene assigned.
- H+ + Phosphatidylserine (14-methyl-hexadecanoyl, anteiso-C17) -> CO2 + Phosphatidylethanolamine (14-methyl-hexadecanoyl, anteiso-C17) in the cytosol. anteisoheptadecanoyl-phosphatidylserine decarboxylase (EC 4.1.1.65), no gene assigned.
- H2O + 1,2-dianteisoheptadecanoyl-sn-glycerol 3-phosphate (14-methyl-hexadecanoyl, anteiso-C17) -> 1,2-Dianteisoheptadecanoyl-sn-glycerol + phosphate in the cytosol. anteisoheptadecanoyl-phosphatidic acid phosphatase (EC 3.1.3.4), no gene assigned.
- 1,2-Dianteisoheptadecanoyl-sn-glycerol + UDPglucose <-> H+ + Monoglucosyl-1,2 dianteisoheptadecanoylglycerol + UDP in the cytosol. anteisoheptadecanoyl-UDP-glucosyltransferase (monoglucosyl), no gene assigned.
- Monoglucosyl-1,2 dianteisoheptadecanoylglycerol + UDPglucose <-> Diglucosyl-1,2 dianteisoheptadecanoylglycerol + H+ + UDP in the cytosol. anteisoheptadecanoyl-UDP-glucosyltransferase (diglucosyl), no gene assigned.
- 1,2-Dianteisoheptadecanoyl-sn-glycerol + ATP -> ADP + H+ + 1,2-dianteisoheptadecanoyl-sn-glycerol 3-phosphate (14-methyl-hexadecanoyl, anteiso-C17) in the cytosol. anteisoheptadecanoyl-Diacylglycerol kinase (EC 2.7.1.107), encoded by WP_002515033.1 or WP_002516137.1.
- Glycerol 3-phosphate + fa11coa, Iso-C17:0 CoA Isoheptadecanoyl-CoA -> 1-isoheptadecanoyl-sn-glycerol 3-phosphate (15-methyl-hexadecanoyl, iso-C17) + CoA in the cytosol. isoheptadecanoyl-glycerol-3-phosphate O-acyltransferase (EC 2.3.1.15), no gene assigned.
- 1-isoheptadecanoyl-sn-glycerol 3-phosphate (15-methyl-hexadecanoyl, iso-C17) + fa11coa, Iso-C17:0 CoA Isoheptadecanoyl-CoA -> CoA + 1,2-diisoheptadecanoyl-sn-glycerol 3-phosphate (15-methyl-hexadecanoyl, iso-C17) in the cytosol. isoheptadecanoyl-1-acylglycerol-3-phosphate O-acyltransferase (EC 2.3.1.51), encoded by WP_002515343.1 or HMPREF9610_RS10050 or WP_002516470.1 or HMPREF9610_RS10770 or WP_002515236.1 or WP_002516511.1 or HMPREF9610_RS07085.
- CTP + H+ + 1,2-diisoheptadecanoyl-sn-glycerol 3-phosphate (15-methyl-hexadecanoyl, iso-C17) -> CDP-1,2-diisoheptadecanoylglycerol (15-methyl-hexadecanoyl, iso-C17) + Diphosphate in the cytosol. isoheptadecanoyl-phosphatidate cytidylyltransferase (EC 2.7.7.41), encoded by WP_002516978.1 or HMPREF9610_RS04560.
- CDP-1,2-diisoheptadecanoylglycerol (15-methyl-hexadecanoyl, iso-C17) + Glycerol 3-phosphate -> CMP + H+ + Phosphatidylglycerophosphate (15-methyl-hexadecanoyl, iso-C17) in the cytosol. isoheptadecanoyl-CDPdiacylglycerolsn-glycerol-3-phosphate 3-phosphatidyltransferase (EC 2.7.8.5), encoded by HMPREF9610_RS08720 or WP_002515483.1 or WP_002513638.1 or HMPREF9610_RS08725 or WP_002518986.1 or HMPREF9610_RS08355.
- H2O + Phosphatidylglycerophosphate (15-methyl-hexadecanoyl, iso-C17) -> Phosphatidylglycerol (15-methyl-hexadecanoyl, iso-C17) + phosphate in the cytosol. isoheptadecanoyl-Phosphatidylglycerophosphate phosphohydrolase (EC 3.1.3.27), no gene assigned.
- CDP-1,2-diisoheptadecanoylglycerol (15-methyl-hexadecanoyl, iso-C17) + L-serine -> CMP + H+ + Phosphatidylserine (15-methyl-hexadecanoyl, iso-C17) in the cytosol. isoheptadecanoyl-CDPdiacylglycerol-serine O-phosphatidyltransferase (EC 2.7.8.8), no gene assigned.
- H+ + Phosphatidylserine (15-methyl-hexadecanoyl, iso-C17) -> CO2 + Phosphatidylethanolamine (15-methyl-hexadecanoyl, iso-C17) in the cytosol. isoheptadecanoyl-phosphatidylserine decarboxylase (EC 4.1.1.65), no gene assigned.
- H2O + 1,2-diisoheptadecanoyl-sn-glycerol 3-phosphate (15-methyl-hexadecanoyl, iso-C17) -> 1,2-Diisoheptadecanoyl-sn-glycerol + phosphate in the cytosol. isoheptadecanoyl-phosphatidic acid phosphatase (EC 3.1.3.4), no gene assigned.
- 1,2-Diisoheptadecanoyl-sn-glycerol + ATP -> ADP + H+ + 1,2-diisoheptadecanoyl-sn-glycerol 3-phosphate (15-methyl-hexadecanoyl, iso-C17) in the cytosol. isoheptadecanoyl-Diacylglycerol kinase (EC 2.7.1.107), encoded by WP_002515033.1 or WP_002516137.1.
- CTP + Glycerol 3-phosphate + H+ -> CDPglycerol + Diphosphate in the cytosol. glycerol-3-phosphate cytidylyltransferase (EC 2.7.7.39), no gene assigned.
- Glycerol 3-phosphate + NAD+ <-> Dihydroxyacetone phosphate + H+ + NADH in the cytosol. Glycerol-3-Phosphate Dehydrogenase (NAD) (EC 1.1.1.94), no gene assigned.
- Dihydroxyacetone phosphate + H2O -> glycerone + phosphate in the cytosol. Alkaline Phosphatase (EC 3.1.3.1), encoded by WP_002515940.1 or WP_002515873.1 or WP_002515785.1 or WP_002513310.1.
- ATP + glycerone -> ADP + Dihydroxyacetone phosphate + H+ in the cytosol. dihydroxyacetone kinase (EC 2.7.1.29), encoded by HMPREF9610_RS06620.
- Glycerol 3-phosphate + Ubiquinone-8 -> Dihydroxyacetone phosphate + Ubiquinol-8 in the cytosol. glycerol-3-phosphate dehydrogenase (ubiquinone-8) (EC 1.1.99.5), encoded by WP_002516474.1.
- Glycerol 3-phosphate + Menaquinone 8 -> Dihydroxyacetone phosphate + Menaquinol 8 in the cytosol. glycerol-3-phosphate dehydrogenase (menaquinone-8) (EC 1.1.99.5), encoded by HMPREF9610_RS10830 and (WP_002539111.1 or HMPREF9610_RS10825).
- 2-Demethylmenaquinone 8 + Glycerol 3-phosphate -> 2-Demethylmenaquinol 8 + Dihydroxyacetone phosphate in the cytosol. glycerol-3-phosphate dehydrogenase (demethylmenaquinone-8) (EC 1.1.99.5), encoded by HMPREF9610_RS10830 and (HMPREF9610_RS10825 or WP_002539111.1).
- FAD + Glycerol 3-phosphate -> Dihydroxyacetone phosphate + FADH2 in the cytosol. glycerol 3 phosphate dehydrogenase FAD irreversible, encoded by (WP_002539111.1 or HMPREF9610_RS10825) or HMPREF9610_RS10830 or WP_002516474.1.
- CDP-1,2-didodecanoylglycerol + Glycerol 3-phosphate -> CMP + H+ + Phosphatidylglycerophosphate (didodecanoyl, n-C12:0) in the cytosol. Phosphatidylglycerol synthase (n-C12:0) (EC 2.7.8.5), encoded by HMPREF9610_RS08720 or HMPREF9610_RS08725 or WP_002515483.1 or WP_002513638.1 or WP_002518986.1 or HMPREF9610_RS08355.
- CDP-1,2-ditetradec-7-enoylglycerol + Glycerol 3-phosphate -> CMP + H+ + Phosphatidylglycerophosphate (ditetradec-7-enoyl, n-C14:1) in the cytosol. Phosphatidylglycerol synthase (n-C14:1) (EC 2.7.8.5), encoded by WP_002515483.1 or HMPREF9610_RS08725 or WP_002513638.1 or WP_002518986.1 or HMPREF9610_RS08720 or HMPREF9610_RS08355.
- CDP-1,2-dihexadecanoylglycerol + Glycerol 3-phosphate -> CMP + H+ + Phosphatidylglycerophosphate (dihexadecanoyl, n-C16:0) in the cytosol. Phosphatidylglycerol synthase (n-C16:0) (EC 2.7.8.5), encoded by HMPREF9610_RS08355 or HMPREF9610_RS08720 or WP_002515483.1 or WP_002513638.1 or HMPREF9610_RS08725 or WP_002518986.1.
- CDP-1,2-dihexadec-9-enoylglycerol + Glycerol 3-phosphate -> CMP + H+ + Phosphatidylglycerophosphate (dihexadec-9-enoyl, n-C16:1) in the cytosol. Phosphatidylglycerol synthase (n-C16:1) (EC 2.7.8.5), encoded by HMPREF9610_RS08355 or HMPREF9610_RS08720 or WP_002513638.1 or WP_002515483.1 or WP_002518986.1 or HMPREF9610_RS08725.
- CDP-1,2-dioctadec-11-enoylglycerol + Glycerol 3-phosphate -> CMP + H+ + Phosphatidylglycerophosphate (dioctadec-11-enoyl, n-C18:1) in the cytosol. Phosphatidylglycerol synthase (n-C18:1) (EC 2.7.8.5), encoded by HMPREF9610_RS08355 or HMPREF9610_RS08720 or WP_002515483.1 or WP_002513638.1 or HMPREF9610_RS08725 or WP_002518986.1.
- CDP-1,2-dianteisopentadecanoylglycerol (12-methyl-tetradecanoyl, anteiso-C15) + Glycerol 3-phosphate -> CMP + H+ + Phosphatidylglycerophosphate (12-methyl-tetradecanoyl, anteiso-C15) in the cytosol. anteisopentadecanoyl-CDPdiacylglycerolsn-glycerol-3-phosphate 3-phosphatidyltransferase (EC 2.7.8.5), encoded by HMPREF9610_RS08355 or WP_002518986.1 or WP_002515483.1 or WP_002513638.1 or HMPREF9610_RS08725 or HMPREF9610_RS08720.
- CDP-1,2-diisotetradecanoylglycerol (12-methyl-tridecanoyl, iso-C14) + Glycerol 3-phosphate -> CMP + H+ + Phosphatidylglycerophosphate (12-methyltridecanoyl, iso-C14) in the cytosol. isotetradecanoyl-CDPdiacylglycerolsn-glycerol-3-phosphate 3-phosphatidyltransferase (EC 2.7.8.5), encoded by HMPREF9610_RS08355 or HMPREF9610_RS08720 or WP_002515483.1 or HMPREF9610_RS08725 or WP_002513638.1 or WP_002518986.1.
- CDP-1,2-diisopentadecanoylglycerol (13-methyl-tetradecanoyl, iso-C15) + Glycerol 3-phosphate -> CMP + H+ + Phosphatidylglycerophosphate (13-methyltetradecanoyl, iso-C15) in the cytosol. isopentadecanoyl-CDPdiacylglycerolsn-glycerol-3-phosphate 3-phosphatidyltransferase (EC 2.7.8.5), encoded by HMPREF9610_RS08355 or WP_002518986.1 or WP_002515483.1 or WP_002513638.1 or HMPREF9610_RS08725 or HMPREF9610_RS08720.
- CDP-1,2-diisohexadecanoylglycerol (14-methyl-pentadecanoyl, iso-C16) + Glycerol 3-phosphate -> CMP + H+ + Phosphatidylglycerophosphate (14-methylpentadecanoyl, iso-C16) in the cytosol. isohexadecanoyl-CDPdiacylglycerolsn-glycerol-3-phosphate 3-phosphatidyltransferase (EC 2.7.8.5), encoded by HMPREF9610_RS08720 or WP_002515483.1 or WP_002513638.1 or HMPREF9610_RS08725 or WP_002518986.1 or HMPREF9610_RS08355.
- CDP-1,2-dioctadecanoylglycerol + L-serine -> CMP + H+ + phosphatidylserine (dioctadecanoyl, n-C18:0) in the cytosol. Phosphatidylserine syntase (n-C18:0) (EC 2.7.8.8), no gene assigned.
- H+ + phosphatidylserine (dioctadecanoyl, n-C18:0) -> CO2 + phosphatidylethanolamine (dioctadecanoyl, n-C18:0) in the cytosol. Phosphatidylserine decarboxylase (n-C18:0) (EC 4.1.1.65), no gene assigned.
- 1-hexadecanoyl-sn-glycerol 3-phosphate + Palmitoyl-CoA (n-C16:0CoA) -> CoA + 1,2-dihexadecanoyl-sn-glycerol 3-phosphate in the cytosol. palmitoyl-1-acylglycerol-3-phosphate O-acyltransferase (EC 2.3.1.51), encoded by WP_002515236.1 or WP_002516511.1 or WP_002516470.1 or HMPREF9610_RS10770 or HMPREF9610_RS07085 or WP_002515343.1 or HMPREF9610_RS10050.
- CTP + H+ + 1,2-dihexadecanoyl-sn-glycerol 3-phosphate -> CDP-1,2-dihexadecanoylglycerol + Diphosphate in the cytosol. CDP-diacylglycerol synthetase (n-C16:0) (EC 2.7.7.41), encoded by HMPREF9610_RS04560 or WP_002516978.1.
- 1-isotetradecanoyl-sn-glycerol 3-phosphate (12-methyl-tridecanoyl, iso-C14) + fa1coa,Iso-C14:0 CoA Isotetradecanoyl-CoA -> CoA + H+ + 1,2-diisotetradecanoyl-sn-glycerol 3-phosphate (12-methyl-tridecanoyl, iso-C14) in the cytosol. isotetradecanoyl-1-acylglycerol-3-phosphate O-acyltransferase (EC 2.3.1.51), encoded by HMPREF9610_RS07085 or WP_002515236.1 or WP_002516511.1 or HMPREF9610_RS10770 or WP_002516470.1 or HMPREF9610_RS10050 or WP_002515343.1.
- CTP + H+ + 1,2-diisotetradecanoyl-sn-glycerol 3-phosphate (12-methyl-tridecanoyl, iso-C14) -> CDP-1,2-diisotetradecanoylglycerol (12-methyl-tridecanoyl, iso-C14) + Diphosphate in the cytosol. isotetradecanoyl-phosphatidate cytidylyltransferase (EC 2.7.7.41), encoded by WP_002516978.1 or HMPREF9610_RS04560.
- 1-isopentadecanoyl-sn-glycerol 3-phosphate (13-methyl-tetradecanoyl, iso-C15) + fa3coa,Iso-C15:0 CoA Isopentadecanoyl-CoA -> CoA + H+ + 1,2-diisopentadecanoyl-sn-glycerol 3-phosphate (13-methyl-tetradecanoyl, iso-C15) in the cytosol. isopentadecanoyl-1-acylglycerol-3-phosphate O-acyltransferase (EC 2.3.1.51), encoded by HMPREF9610_RS10050 or WP_002515343.1 or HMPREF9610_RS07085 or WP_002516470.1 or HMPREF9610_RS10770 or WP_002516511.1 or WP_002515236.1.
- CTP + H+ + 1,2-diisopentadecanoyl-sn-glycerol 3-phosphate (13-methyl-tetradecanoyl, iso-C15) -> CDP-1,2-diisopentadecanoylglycerol (13-methyl-tetradecanoyl, iso-C15) + Diphosphate in the cytosol. isopentadecanoyl-phosphatidate cytidylyltransferase (EC 2.7.7.41), encoded by HMPREF9610_RS04560 or WP_002516978.1.
- 1-isohexadecanoyl-sn-glycerol 3-phosphate (14-methyl-pentadecanoyl, iso-C16) + fa6coa,Iso-C16:0 CoA Isohexadecanoyl-CoA -> CoA + H+ + 1,2-diisohexadecanoyl-sn-glycerol 3-phosphate (14-methyl-pentadecanoyl, iso-C16) in the cytosol. isohexadecanoyl-1-acylglycerol-3-phosphate O-acyltransferase (EC 2.3.1.51), encoded by WP_002515343.1 or HMPREF9610_RS10050 or WP_002516470.1 or HMPREF9610_RS10770 or WP_002515236.1 or WP_002516511.1 or HMPREF9610_RS07085.
- CTP + H+ + 1,2-diisohexadecanoyl-sn-glycerol 3-phosphate (14-methyl-pentadecanoyl, iso-C16) -> CDP-1,2-diisohexadecanoylglycerol (14-methyl-pentadecanoyl, iso-C16) + Diphosphate in the cytosol. isohexadecanoyl-phosphatidate cytidylyltransferase (EC 2.7.7.41), encoded by HMPREF9610_RS04560 or WP_002516978.1.
- 1-anteisopentadecanoyl-sn-glycerol 3-phosphate (12-methyl-tetradecanoyl, anteiso-C15) + fa4coa,Anteiso-C15:0 CoA Anteisopentadecanoyl-CoA -> CoA + H+ + 1,2-dianteisopentadecanoyl-sn-glycerol 3-phosphate (12-methyl-tetradecanoyl, anteiso-C15) in the cytosol. anteisopentadecanoyl-1-acylglycerol-3-phosphate O-acyltransferase (EC 2.3.1.51), encoded by HMPREF9610_RS07085 or HMPREF9610_RS10770 or WP_002516470.1 or WP_002516511.1 or WP_002515236.1 or HMPREF9610_RS10050 or WP_002515343.1.
- CTP + H+ + 1,2-dianteisopentadecanoyl-sn-glycerol 3-phosphate (12-methyl-tetradecanoyl, anteiso-C15) -> CDP-1,2-dianteisopentadecanoylglycerol (12-methyl-tetradecanoyl, anteiso-C15) + Diphosphate in the cytosol. anteisopentadecanoyl-phosphatidate cytidylyltransferase (EC 2.7.7.41), encoded by WP_002516978.1 or HMPREF9610_RS04560.
- CTP + H+ + 1,2-didodecanoyl-sn-glycerol 3-phosphate -> CDP-1,2-didodecanoylglycerol + Diphosphate in the cytosol. CDP-diacylglycerol synthetase (n-C12:0) (EC 2.7.7.41), encoded by WP_002516978.1 or HMPREF9610_RS04560.
- 1-tetradecanoyl-sn-glycerol 3-phosphate + Myristoyl-ACP (n-C14:0ACP) -> acyl carrier protein + 1,2-ditetradecanoyl-sn-glycerol 3-phosphate in the cytosol. 1-tetradecanoyl-sn-glycerol 3-phosphate O-acyltransferase (n-C14:0) (EC 2.3.1.51), encoded by WP_002515236.1 or WP_002516511.1 or WP_002516470.1 or HMPREF9610_RS10770 or HMPREF9610_RS07085 or WP_002515343.1 or HMPREF9610_RS10050.
- 1-tetradec-7-enoyl-sn-glycerol 3-phosphate + cis-tetradec-7-enoyl-[acyl-carrier protein] (n-C14:1) -> acyl carrier protein + 1,2-ditetradec-7-enoyl-sn-glycerol 3-phosphate in the cytosol. 1-tetradec-7-enoyl-sn-glycerol 3-phosphate O-acyltransferase (n-C14:1) (EC 2.3.1.51), encoded by HMPREF9610_RS10770 or WP_002516470.1 or WP_002516511.1 or WP_002515236.1 or HMPREF9610_RS07085 or WP_002515343.1 or HMPREF9610_RS10050.

Subsystem: Glycerophospholipid metabolism